cyanide degradation in Turicimonas muris
Subsystem of YL45 (AGStecher/OMM12-Resource), a genome-scale metabolic model of Turicimonas muris. It holds 3 reactions.

1. Cysteine hydrogen-sulfide-lyase (adding HCN) (rxn02041_c0), EC 4.4.1.9
   HCN + Cysteine <=> H+ + H2S + L-3-Cyanoalanine  (cytosol)

2. L-cysteine hydrogen-sulfide-lyase (adding HCN) (rxn02516_c0), EC 4.4.1.9
   L-Cysteine + HCN => H+ + H2S + L-3-Cyanoalanine  (cytosol)

3. Cysteine hydrogen-sulfide-lyase (adding HCN) (rxn15370_c0), EC 4.4.1.9
   HCN + D-Cysteine => H+ + H2S + L-3-Cyanoalanine  (cytosol)